Alternate Carbon Metabolism in an organism or community that the file does not name
Subsystem of SRR9275463.asm1 (Gibbons-Lab/2021_microbiome_course_data), a genome-scale metabolic model of an organism or community that the file does not name. It holds 107 reactions and 72 genes.
The model file names no subsystems; reactions are grouped by the subsystem or pathway that their identifiers have in BiGG, VMH, KEGG or MetaCyc, so a group may be only a fragment of its pathway.

reaction | equation | compartment | EC | gene rule | PMID
S-Propane-1,2-diol facilitated transport | (S)-Propane-1,2-diol [extracellular space] <=> (S)-Propane-1,2-diol [cytosol] | several | - | k141_24_12 | -
Lacaldehyde reductase (S-propane-1,2-diol forming) | H+ + L-Lactaldehyde + NADH <=> (S)-Propane-1,2-diol + NAD+ | cytosol | 1.1.1.77 | k141_42_145 or k141_54_190 or k141_71_25 | -
2-dehydro-3-deoxy-D-arabinonate Aldolase | 2-dehydro-3-deoxy-D-arabinonate <=> Glycolaldehyde + Pyruvate | cytosol | - | k141_67_23 | -
2-dehydro-D-gluconate reductase (NADH) | 2-Dehydro-D-gluconate + H+ + NADH => D-Gluconate + NAD+ | cytosol | - | k141_77_92 | -
5-keto-D-gluconate 5-reductase | D-Gluconate + NAD+ <=> 5-Dehydro-D-gluconate + H+ + NADH | cytosol | - | k141_54_52 | -
5-dehydro-D-gluconate reductase | 5-Dehydro-D-gluconate + H+ + NADPH => D-Gluconate + NADP+ | cytosol | 1.1.1.69 | k141_54_52 | -
Gluconokinase | ATP + D-Gluconate => 6-Phospho-D-gluconate + ADP + H+ | cytosol | 2.7.1.12 | k141_35_26 or k141_69_51 | -
Phosphogluconate phosphatase | 6-Phospho-D-gluconate + H2O => D-Gluconate + Phosphate | cytosol | - | k141_69_158 | -
L-idonate 5-dehydrogenase | 5-Dehydro-D-gluconate + H+ + NADH <=> L-Idonate + NAD+ | cytosol | 1.1.1.264, 1.1.1.366 | - | -
2-dehydro-D-gluconate reductase (NADPH) | 2-Dehydro-D-gluconate + H+ + NADPH => D-Gluconate + NADP+ | cytosol | 1.1.1.215 | k141_77_92 | -
N-acetylmuramate 6-phosphate hydrolase | N-acetylmuramate 6-phosphate + H2O => N-Acetyl-D-glucosamine 6-phosphate + D-Lactate | cytosol | 4.2.1.126 | - | -
N-acetylglucosamine-6-phosphate deacetylase | N-Acetyl-D-glucosamine 6-phosphate + H2O => Acetate + D-Glucosamine 6-phosphate | cytosol | 3.5.1.25 | k141_2_56 | -
Glucosamine-6-phosphate deaminase | D-Glucosamine 6-phosphate + H2O => D-Fructose 6-phosphate + Ammonium | cytosol | 3.5.99.6 | k141_2_55 | -
D-fructose 6-phosphate phosphatase | D-Fructose 6-phosphate + H2O => D-Fructose + Phosphate | cytosol | - | k141_42_62 or k141_78_22 | -
Hexokinase (D-fructose:ATP) | ATP + D-Fructose => ADP + D-Fructose 6-phosphate + H+ | cytosol | 2.7.1.1, 2.7.1.4 | k141_2_151 or k141_2_51 or k141_2_53 or k141_71_43 | -
Mannose-6-phosphate isomerase | D-Mannose 6-phosphate <=> D-Fructose 6-phosphate | cytosol | 5.3.1.8 | k141_72_70 or k141_78_20 | -
Sorbitol-6-phosphate dehydrogenase | NAD+ + D-Sorbitol 6-phosphate <=> D-Fructose 6-phosphate + H+ + NADH | cytosol | 1.1.1.140 | - | -
Xylose isomerase | D-Glucose <=> D-Fructose | cytosol | 5.3.1.5 | k141_71_56 | -
N-acetylmannosamine 6-phosphate epimerase | N-Acetyl-D-mannosamine 6-phosphate <=> N-Acetyl-D-glucosamine 6-phosphate | cytosol | 5.1.3.9 | - | -
N-Acetylneuraminate lyase | N-Acetylneuraminate => N-Acetyl-D-mannosamine + Pyruvate | cytosol | 4.1.3.3 | k141_67_23 | -
N-acetyl-D-mannosamine kinase | N-Acetyl-D-mannosamine + ATP => N-Acetyl-D-mannosamine 6-phosphate + ADP + H+ | cytosol | 2.7.1.60 | k141_71_41 or k141_71_62 | -
Adenosine hydrolase | Adenosine + H2O => Adenine + D-Ribose | cytosol | 3.2.2.1, 3.2.2.7, 3.2.2.8 | k141_35_68 or k141_77_27 | -
Ribokinase | ATP + D-Ribose => ADP + H+ + Alpha-D-Ribose 5-phosphate | cytosol | 2.7.1.15 | k141_2_151 | -
Phosphopentomutase | Alpha-D-Ribose 1-phosphate <=> Alpha-D-Ribose 5-phosphate | cytosol | 5.4.2.2, 5.4.2.7 | k141_67_17 or k141_83_18 | -
Ribose 5-phosphate phosphatase | H2O + Alpha-D-Ribose 5-phosphate => Phosphate + D-Ribose | cytosol | - | k141_42_62 or k141_78_22 | -
Alcohol dehydrogenase (methanol) | Methanol + NAD+ <=> Formaldehyde + H+ + NADH | cytosol | 1.1.1.244 | k141_54_190 or k141_71_25 | -
Alcohol dehydrogenase (butanol) | Butanol + NAD+ <=> Butanal + H+ + NADH | cytosol | 1.1.1.- | k141_53_24 or k141_71_25 | -
Aldehyde dehydrogenase (butanal, NAD) | Butanal + H2O + NAD+ => Butyrate (n-C4:0) + 2 H+ + NADH | cytosol | - | k141_42_145 | -
Aldehyde dehydrogenase (phenylacetaldehyde, NAD) | H2O + NAD+ + Phenylacetaldehyde <=> 2 H+ + NADH + Phenylacetic acid | cytosol | 1.2.1.39, 1.2.1.5 | k141_42_145 | -
Allantoate amidohydrolase | Allantoate + 2 H2O + 2 H+ => CO2 + 2 Ammonium + (-)-Ureidoglycolate | cytosol | 3.5.3.9 | - | -
L-arabinose isomerase | L-Arabinose <=> L-Ribulose | cytosol | 5.3.1.4, 5.3.1.5 | k141_35_24 | -
L-ribulokinase (L-ribulose) | ATP + L-Ribulose => ADP + H+ + L-Ribulose 5-phosphate | cytosol | 2.7.1.16 | k141_2_2 or k141_35_26 | -
L-ribulose-phosphate 4-epimerase | L-Ribulose 5-phosphate <=> D-Xylulose 5-phosphate | cytosol | 5.1.3.4 | k141_35_25 or k141_54_115 | -
L-ascorbate 6-phosphate lactonase | L-ascorbate-6-phosphate + H2O => 3-keto-L-gulonate-6-phosphate + H+ | cytosol | 3.1.1.- | - | -
3-keto-L-gulonate 6-phosphate decarboxylase | 3-keto-L-gulonate-6-phosphate + H+ => CO2 + L-Xylulose 5-phosphate | cytosol | 4.1.1.85 | - | -
L-xylulose 5-phosphate 3-epimerase | L-Xylulose 5-phosphate => L-Ribulose 5-phosphate | cytosol | 5.-.-.-, 5.1.3.22 | - | -
6-phospho-beta-glucosidase | 6-Phospho-beta-D-glucosyl-(1,4)-D-glucose + H2O => D-Glucose 6-phosphate + D-Glucose | cytosol | - | - | -
Phosphoglucomutase | D-Glucose 1-phosphate <=> D-Glucose 6-phosphate | cytosol | 5.4.2.2, 5.4.2.5, 5.4.2.8 | k141_67_17 or k141_69_158 or k141_83_18 | -
3,5-cyclic-nucleotide phosphodiesterase | Cyclic diguanosine monophosphate + H2O => 5-Phosphoguanylyl(3->5)guanosine + H+ | cytosol | - | k141_77_124 | -
Cytidine hydrolase | Cytidine + H2O => Cytosine + D-Ribose | cytosol | 3.2.2.3, 3.2.2.8 | k141_77_27 | -
Diacetylchitobiose-6-phosphate hydrolase | Diacetylchitobiose-6-phosphate + H2O => N-Acetyl-D-glucosamine 6-phosphate + N-Acetyl-D-glucosamine | cytosol | - | - | -
2,5-diketo-D-gluconate reductase | 2,5-diketo-D-gluconate + H+ + NADPH => 2-Dehydro-L-gulonate + NADP+ | cytosol | - | k141_2_1 or k141_35_8 or k141_71_51 | -
2-dehydro-L-gulonate reductase (NADH) | 2-Dehydro-L-gulonate + H+ + NADH => L-Idonate + NAD+ | cytosol | - | k141_77_92 | -
2-dehydro-L-gulonate reductase (NADPH) | 2-Dehydro-L-gulonate + H+ + NADPH => L-Idonate + NADP+ | cytosol | - | k141_77_92 | -
2,5-diketo-D-gluconate reductase (NADH) | 2,5-diketo-D-gluconate + H+ + NADH => 5-Dehydro-D-gluconate + NAD+ | cytosol | - | k141_77_92 | -
2,5-diketo-D-gluconate reductase (NADPH) | 2,5-diketo-D-gluconate + H+ + NADPH => 5-Dehydro-D-gluconate + NADP+ | cytosol | 1.1.1.215 | k141_77_92 | -
Deoxyribokinase | ATP + Deoxyribose => 2-Deoxy-D-ribose 5-phosphate + ADP + H+ | cytosol | 2.7.1.15 | k141_2_151 | -
Deoxyribose-phosphate aldolase | 2-Deoxy-D-ribose 5-phosphate => Acetaldehyde + Glyceraldehyde 3-phosphate | cytosol | 4.1.2.4 | - | -
Aldehyde dehydrogenase (acetaldehyde, NAD) | Acetaldehyde + H2O + NAD+ => Acetate + 2 H+ + NADH | cytosol | 1.2.1.3, 1.2.1.5 | k141_42_145 | -
Aldehyde dehydrogenase (acetaldehyde, NADP) | Acetaldehyde + H2O + NADP+ => Acetate + 2 H+ + NADPH | cytosol | 1.2.1.-, 1.2.1.4, 1.2.1.5 | k141_42_145 | -
Glyceraldehyde-3-phosphate phosphatase | Glyceraldehyde 3-phosphate + H2O => D-Glyceraldehyde + Phosphate | cytosol | - | k141_42_62 | -
Alcohol dehydrogenase (glycerol) | D-Glyceraldehyde + H+ + NADH <=> Glycerol + NAD+ | cytosol | 1.1.1.21, 1.1.1.72 | k141_42_110 or k141_53_24 or k141_54_190 or k141_71_25 | -
Glycerol kinase | ATP + Glycerol => ADP + Glycerol 3-phosphate + H+ | cytosol | 2.7.1.30 | k141_2_2 | -
Glycerol-3-phosphate dehydrogenase (NADP) | Glycerol 3-phosphate + NADP+ <=> Dihydroxyacetone phosphate + H+ + NADPH | cytosol | 1.1.1.94 | k141_35_111 | -
Alkaline phosphatase | Dihydroxyacetone phosphate + H2O => Dihydroxyacetone + Phosphate | cytosol | 3.1.3.1, 3.1.3.2 | k141_77_149 | -
Dihydroxyacetone phosphotransferase | Dihydroxyacetone + Phosphoenolpyruvate => Dihydroxyacetone phosphate + Pyruvate | cytosol | 2.7.1.121 | k141_24_11 or (k141_24_10 and k141_24_11) | -
L-fuculose 1-phosphate aldolase | L-Fuculose 1-phosphate <=> Dihydroxyacetone phosphate + L-Lactaldehyde | cytosol | 4.1.2.17 | k141_35_25 | -
Lactaldehyde dehydrogenase | H2O + L-Lactaldehyde + NAD+ => 2 H+ + L-Lactate + NADH | cytosol | 1.2.1.22 | k141_42_145 | -
Lacaldehyde reductase (S-propane-1,2-diol forming) | H+ + L-Lactaldehyde + NADPH => (S)-Propane-1,2-diol + NADP+ | cytosol | - | k141_54_190 | -
D-fructose 1-phosphate phosphatase | D-Fructose 1-phosphate + H2O => D-Fructose + Phosphate | cytosol | - | k141_42_62 or k141_78_22 | -
Beta-fructofuranosidase | H2O + Sucrose 6-phosphate => D-Fructose + D-Glucose 6-phosphate | cytosol | 3.2.1.26 | k141_77_24 | -
A-galactosidase (melibiose) | H2O + Melibiose => D-Galactose + D-Glucose | cytosol | 3.2.1.22 | k141_52_7 or k141_77_71 | -
Galactokinase | ATP + D-Galactose <=> ADP + Alpha-D-Galactose 1-phosphate + H+ | cytosol | 2.7.1.6 | k141_67_43 | -
UDPglucose--hexose-1-phosphate uridylyltransferase | Alpha-D-Galactose 1-phosphate + UDPglucose <=> D-Glucose 1-phosphate + UDPgalactose | cytosol | 2.7.7.12 | k141_67_44 | -
Maltodextrin phosphorylase (maltopentaose) | Maltopentaose + Phosphate <=> D-Glucose 1-phosphate + Maltotetraose | cytosol | 2.4.1.1 | k141_69_80 | -
Maltodextrin phosphorylase (maltohexaose) | Maltohexaose + Phosphate <=> D-Glucose 1-phosphate + Maltopentaose | cytosol | 2.4.1.1 | k141_69_80 | -
Maltodextrin phosphorylase (maltoheptaose) | Maltoheptaose + Phosphate <=> D-Glucose 1-phosphate + Maltohexaose | cytosol | 2.4.1.1 | k141_69_80 | -
Amylomaltase (maltohexaose) | Maltose + Maltohexaose => D-Glucose + Maltoheptaose | cytosol | 2.4.1.25 | k141_53_29 or k141_69_143 | -
Maltodextrin glucosidase (maltoheptaose) | H2O + Maltoheptaose => D-Glucose + Maltohexaose | cytosol | 3.2.1.20 | k141_52_13 or k141_57_24 or k141_77_71 | -
Maltodextrin glucosidase (maltohexaose) | H2O + Maltohexaose => D-Glucose + Maltopentaose | cytosol | 3.2.1.20 | k141_52_13 or k141_57_24 or k141_77_71 | -
Amylomaltase (maltopentaose) | Maltose + Maltopentaose => D-Glucose + Maltohexaose | cytosol | 2.4.1.25 | k141_53_29 or k141_69_143 | -
Maltodextrin glucosidase (maltopentaose) | H2O + Maltopentaose => D-Glucose + Maltotetraose | cytosol | 3.2.1.20, 3.2.1.74 | k141_52_13 or k141_57_24 or k141_77_71 | -
Amylomaltase (maltotetraose) | Maltose + Maltotetraose => D-Glucose + Maltopentaose | cytosol | 2.4.1.25 | k141_53_29 or k141_69_143 | -
Maltodextrin glucosidase (maltotetraose) | H2O + Maltotetraose => D-Glucose + Maltotriose | cytosol | - | k141_52_13 or k141_57_24 or k141_77_71 | -
Amylomaltase (maltotriose) | Maltose + Maltotriose => D-Glucose + Maltotetraose | cytosol | 2.4.1.25 | k141_53_29 or k141_69_143 | -
Maltodextrin glucosidase (maltotriose) | H2O + Maltotriose => D-Glucose + Maltose | cytosol | 3.2.1.20 | k141_52_13 or k141_57_24 or k141_77_71 | -
Maltose trehalose isomerase | Trehalose <=> Maltose | cytosol | 5.4.99.16 | k141_52_13 or k141_69_141 | -
UDPglucose 4-epimerase | UDPglucose <=> UDPgalactose | cytosol | 5.1.3.2 | k141_71_23 or k141_83_5 | -
Gamma-glutamyl-gamma-aminobutyric acid hydrolase | Gamma-glutamyl-gamma aminobutyric acid + H2O => 4-Aminobutanoate + L-Glutamate | cytosol | 3.5.1.94 | k141_35_23 | -
Gamma glutamyl putrescine synthase | ATP + L-Glutamate + Putrescine => ADP + Gamma-glutamyl-putrescine + H+ + Phosphate | cytosol | 6.3.1.11 | k141_2_11 | -
Gamma glutamyl putrescine oxidase | Gamma-glutamyl-putrescine + H2O + O2 => Gamma-glutamyl-gamma-butyraldehyde + Hydrogen peroxide + Ammonium | cytosol | - | - | -
Galactitol-1-phosphate dehydrogenase | Galactitol 1-phosphate + NAD+ <=> H+ + NADH + D-Tagatose 6-phosphate | cytosol | 1.1.1.251 | k141_42_110 | -
3-hydroxyadipyl-CoA dehydrogenase (NAD+) | (3S)-3-Hydroxyadipyl-CoA + NAD+ <=> H+ + NADH + 3-Oxoadipyl-CoA | cytosol | 1.1.1.157, 1.1.1.35 | k141_77_70 | -
Hydroxypyruvate reductase (NADH) | H+ + Hydroxypyruvate + NADH => (R)-Glycerate + NAD+ | cytosol | 1.1.1.26, 1.1.1.29, 1.1.1.81 | k141_2_17 or k141_2_22 or k141_77_92 | -
Hydroxypyruvate reductase (NADPH) | H+ + Hydroxypyruvate + NADPH => (R)-Glycerate + NADP+ | cytosol | 1.1.1.79, 1.1.1.81 | k141_2_22 or k141_77_92 | -
Acetyl-CoA:hexanoate-CoA transferase | Acetyl-CoA + Hexanoate (n-C6:0) => Acetate + Hexanoyl-CoA (n-C6:0CoA) | cytosol | 2.8.3.8 | - | -
B-galactosidase | H2O + Lactose => D-Galactose + D-Glucose | cytosol | 3.2.1.108, 3.2.1.23 | k141_19_19 or k141_30_24 or k141_77_171 | -
B-galactosidase | H2O + Lactose => D-Galactose + D-Glucose | periplasm | 3.2.1.108, 3.2.1.23 | k141_77_182 | -
Malate decarboxylating oxidoreductase (decarboxylating) | D-Malate + NAD+ => CO2 + NADH + Pyruvate | cytosol | 1.1.1.83 | k141_67_51 | -
3-Methylbutanoyl-CoA:(acceptor) 2,3-oxidoreductase | FAD + Isovaleryl-CoA <=> 3-Methylbut-2-enoyl-CoA + FADH2 | cytosol | 1.3.8.4, 1.3.8.7, 1.3.99.10 | - | -
2-methylcitrate dehydratase | 2-Methylcitrate => Cis-2-Methylaconitate + H2O | cytosol | 4.2.1.79 | - | -
2-methylisocitrate dehydratase | Cis-2-Methylaconitate + H2O <=> Methylisocitrate | cytosol | 4.2.1.99 | k141_2_115 | -
Methylmalonyl-CoA decarboxylase | H+ + (S)-Methylmalonyl-CoA => CO2 + Propanoyl-CoA | cytosol | 4.1.1.41, 4.1.1.9 | k141_70_8 | -
Phosphate acetyltransferase | Phosphate + Propanoyl-CoA => CoA + Propanoyl phosphate | cytosol | 2.3.1.222, 2.3.1.8 | k141_19_13 | -
Propionate kinase | ADP + Propanoyl phosphate <=> ATP + Propionate (n-C3:0) | cytosol | 2.7.2.15 | k141_19_14 | -
2-Oxobutanoate formate lyase | 2-Oxobutanoate + CoA => Formate + Propanoyl-CoA | cytosol | 2.3.1.54 | k141_29_13 or (k141_29_13 and k141_29_14) | -
Phosphoglycolate phosphatase | 2-Phosphoglycolate + H2O => Glycolate + Phosphate | cytosol | 3.1.3.18 | k141_42_62 or k141_69_158 | -
Phosphomannomutase | D-Mannose 1-phosphate <=> D-Mannose 6-phosphate | cytosol | 5.4.2.8 | k141_63_39 or k141_67_17 or k141_83_18 | -
Mannose 6-phosphate phosphatase | H2O + D-Mannose 6-phosphate => D-Mannose + Phosphate | cytosol | - | k141_42_62 or k141_78_22 | -
Hexokinase (D-mannose:ATP) | ATP + D-Mannose => ADP + H+ + D-Mannose 6-phosphate | cytosol | 2.7.1.1, 2.7.1.7 | k141_2_53 or k141_71_41 | -
Propane-1,2-diol:NADP+ 1-oxidoreductase | H+ + D-Lactaldehyde + NADPH => (R)-Propane-1,2-diol + NADP+ | cytosol | 1.1.1 | k141_2_1 or k141_54_190 | -
Ribulose-5-Phosphate Phosphatase | H2O + D-Ribulose 5-phosphate => Phosphate + D-Ribulose | cytosol | - | k141_42_62 | -
Sucrose hydrolyzing enzyme | H2O + Sucrose => D-Fructose + D-Glucose | cytosol | 2.4.1.10, 2.4.1.4, 2.4.1.9, 3.2.1.10, 3.2.1.20, 3.2.1.26, 3.2.1.48 | k141_52_13 or k141_77_24 | -
Trehalose-6-phosphate hydrolase | H2O + Alpha,alpha'-Trehalose 6-phosphate => D-Glucose 6-phosphate + D-Glucose | cytosol | 3.2.1.122, 3.2.1.93 | k141_52_13 | -
Uridine hydrolase | H2O + Uridine => D-Ribose + Uracil | cytosol | 3.2.2.3 | k141_77_27 | -
Xylose isomerase | D-Xylose <=> D-Xylulose | cytosol | 5.3.1.5 | k141_71_56 | -
Xylulokinase | ATP + D-Xylulose => ADP + H+ + D-Xylulose 5-phosphate | cytosol | 2.7.1.17 | k141_2_2 or k141_35_26 or k141_71_61 | -